Sulfur cycle - Sebaldella termitidis
KEGG pathway str01320
Organism: Sebaldella termitidis (Prokaryotes > Bacteria > Fusobacteriota > Sebaldella)
Genes are placed on KEGG's reference pathway by orthology. The organism may not use every step.
Class: Pathway map

Reactions
* Hydrogen sulfide => L-Cysteine. O-Acetyl-L-serine + Hydrogen sulfide <=> L-Cysteine + Acetate (R00897, EC 2.5.1.47). Catalysed by cysteine synthase: Sterm_0170, Sterm_3063, Sterm_3280.

Modules complete in this genome
* Cysteine biosynthesis, serine => cysteine (M00021)
